One subsystem of AGORA2 Bacillus thuringiensis Bt407, a genome-scale metabolic model of Bacillus thuringiensis Bt407, version 2.01: 23 reactions and 19 genes.

- 2 ATP + L-glutamine + Water + Bicarbonate -> 2 ADP + Carbamoyl phosphate + L-glutamate + 2 proton + hydrogenphosphate in the cytosol. Carbamoyl-Phosphate Synthase (Glutamine-Hydrolysing) (EC 6.3.5.5), encoded by BTB_RS19710 and BTB_RS19715.
- L-aspartate + Carbamoyl phosphate -> N-Carbamoyl-L-aspartate + proton + hydrogenphosphate in the cytosol. aspartate carbamoyltransferase (EC 2.1.3.2), encoded by BTB_RS19725.
- (S)-dihydroorotate + Water <-> N-Carbamoyl-L-aspartate + proton in the cytosol. Dihydroorotase (EC 3.5.2.3), encoded by BTB_RS19720.
- ATP + L-glutamine + Water + UTP -> ADP + CTP + L-glutamate + 2 proton + hydrogenphosphate in the cytosol. CTP Synthase (Glutamine) (EC 6.3.4.2), encoded by BTB_RS27245.
- (S)-dihydroorotate + Ubiquinone-8 -> Orotate + Ubiquinol-8 in the cytosol. dihydoorotic acid dehydrogenase (quinone8) (EC 1.3.5.2), encoded by BTB_RS19705 and BTB_RS19700.
- Orotate + 5-Phospho-alpha-D-ribose 1-diphosphate -> Orotidine 5-phosphate + Diphosphate in the cytosol. Orotidine-5-phosphate pyrophosphate phosphoribosyltransferase (EC 2.4.2.10), encoded by BTB_RS19690.
- proton + Orotidine 5-phosphate -> Carbon dioxide + UMP in the cytosol. Orotidine-5-Phosphate Decarboxylase (EC 4.1.1.23), encoded by BTB_RS19695.
- (S)-dihydroorotate + Menaquinone 8 -> Menaquinol 8 + Orotate in the cytosol. dihydroorotic acid (menaquinone-8) (EC 1.3.5.2), encoded by BTB_RS19705 and BTB_RS19700.
- ATP + Uridine -> ADP + proton + UMP in the cytosol. Uridine Kinase (ATP:Uridine) (EC 2.7.1.213, 2.7.1.48), encoded by BTB_RS22230 or (BTB_RS15305 or BTB_RS15505).
- Cytidine + dCTP -> CMP + dCDP + proton in the cytosol. cytidine kinase (dCTP:Cytidine) (EC 2.7.1.48), encoded by BTB_RS22230.
- Cytidine + dUTP -> CMP + dUDP + proton in the cytosol. cytidine kinase (dUTP:Cytidine) (EC 2.7.1.48), encoded by BTB_RS22230.
- Cytidine + dATP -> CMP + dADP + proton in the cytosol. cytidine kinase (dATP:Cytidine) (EC 2.7.1.48), encoded by BTB_RS22230.
- Cytidine + dGTP -> CMP + dGDP + proton in the cytosol. cytidine kinase (dGTP:Cytidine) (EC 2.7.1.48), encoded by BTB_RS22230.
- Cytidine + dTTP -> CMP + dTDP + proton in the cytosol. cytidine kinase (dTTP:Cytidine) (EC 2.7.1.48), encoded by BTB_RS22230.
- GTP + Uridine -> GDP + proton + UMP in the cytosol. uridine kinase (GTP:Uridine) (EC 2.7.1.48), encoded by BTB_RS22230 or (BTB_RS15505 or BTB_RS15305).
- ITP(3-) + Uridine -> proton + IDP(3-) + UMP in the cytosol. uridine kinase (ITP:Uridine) (EC 2.7.1.48), encoded by BTB_RS22230 or (BTB_RS15305 or BTB_RS15505).
- Uridine + UTP -> proton + UDP + UMP in the cytosol. uridine kinase (UTP:Uridine) (EC 2.7.1.48), encoded by BTB_RS22230.
- dCTP + Uridine -> dCDP + proton + UMP in the cytosol. uridine kinase (dCTP:Uridine) (EC 2.7.1.48), encoded by BTB_RS22230.
- dUTP + Uridine -> dUDP + proton + UMP in the cytosol. uridine kinase (dUTP:Uridine) (EC 2.7.1.48), encoded by BTB_RS22230.
- dATP + Uridine -> dADP + proton + UMP in the cytosol. uridine kinase (dATP:Uridine) (EC 2.7.1.48), encoded by BTB_RS22230.
- dGTP + Uridine -> dGDP + proton + UMP in the cytosol. uridine kinase (dGTP:Uridine) (EC 2.7.1.48), encoded by BTB_RS22230.
- dTTP + Uridine -> dTDP + proton + UMP in the cytosol. uridine kinase (dTTP:Uridine) (EC 2.7.1.48), encoded by BTB_RS22230.
- alpha-D-Ribose 5-phosphate + uracil <-> Water + Pseudouridine 5-phosphate in the cytosol. yUMP synthetase (EC 4.2.1.70), encoded by ((BTB_RS23100 or BTB_RS02420 or BTB_RS00820) and BTB_RS19315) or (unknown gene and BTB_RS07470 and unknown gene and BTB_RS23890 and BTB_RS19740 and unknown gene).

Genes: BTB_RS19725, BTB_RS19710, BTB_RS19715, BTB_RS27245, BTB_RS19705, BTB_RS19700, BTB_RS19720, BTB_RS19695, BTB_RS19690, BTB_RS22230, BTB_RS15305, BTB_RS15505, BTB_RS23100, BTB_RS02420, BTB_RS00820, BTB_RS19315, BTB_RS07470, BTB_RS23890, BTB_RS19740

Subsystem: Pyrimidine synthesis